One subsystem of AGORA2 Streptococcus pneumoniae GA19690, a genome-scale metabolic model of Streptococcus pneumoniae GA19690, version 2.01: 3 reactions and 1 gene.

- Water + 1D-myo-inositol 1-phosphate(2-) -> myo-inositol + hydrogenphosphate in the cytosol. Myo-Inositol 1-Phosphatase (EC 3.1.3.25), encoded by SPAR59_RS09890. Rhea 27673; KEGG R01185; MetaNetX MNXR101570.
- Water + 1D-myo-inositol 3-phosphate(2-) -> myo-inositol + hydrogenphosphate in the cytosol. Myo-Inositol 3-Phosphatase (EC 3.1.3.25), encoded by SPAR59_RS09890. Rhea 30742; KEGG R01187; MetaNetX MNXR101574.
- Water + 1D-myo-inositol 4-phosphate(2-) -> myo-inositol + hydrogenphosphate in the cytosol. Myo-Inositol 4-Phosphatase (EC 3.1.3.25), encoded by SPAR59_RS09890. Rhea 30738; KEGG R01186; MetaNetX MNXR101579.

Subsystem: Inositol phosphate metabolism